One subsystem of AGORA2 Escherichia coli DEC3C, a genome-scale metabolic model of Escherichia coli DEC3C, version 2.01: 18 reactions and 33 genes.

1. 2-Hydroxybutyrate:NAD+ Oxidoreductase, EC 1.1.1.27
   2-Hydroxybutyrate + NAD+ <-> 2-Oxobutanoate + H+ + NADH  (cytosol)
   Genes: BC35_RS03830

2. 2-Oxobutanoate formate lyase, EC 2.3.1.54
   2-Oxobutanoate + CoA -> Formate + Propanoyl-CoA  (cytosol)
   Genes: (BC35_RS01575 or BC35_RS06040 or BC35_RS19570) or BC35_RS06040

3. 2-Methylcitrate Synthase, EC 2.3.3.5
   H2O + Oxaloacetate + Propanoyl-CoA -> 2-methylcitrate(3-) + CoA + H+  (cytosol)
   Genes: (BC35_RS22490 or WP_001285914.1) or BC35_RS01260

4. 2-methylcitrate dehydratase, EC 4.2.1.79
   2-methylcitrate(3-) -> (Z)-but-2-ene-1,2,3-tricarboxylate + H2O  (cytosol)
   Genes: WP_001275870.1 or BC35_RS22485

5. 2-methylisocitrate dehydratase, EC 4.2.1.99
   (Z)-but-2-ene-1,2,3-tricarboxylate + H2O -> (2S,3R)-3-hydroxybutane-1,2,3-tricarboxylate  (cytosol)

6. methylisocitrate lyase, EC 4.1.3.30
   (2S,3R)-3-hydroxybutane-1,2,3-tricarboxylate <-> Pyruvate + Succinate  (cytosol)
   Genes: WP_000052201.1 or BC35_RS22495

7. Malonyl CoA pyruvate carboxytransferase
   Malonyl-CoA + Pyruvate <-> Acetyl-CoA + Oxaloacetate  (cytosol)
   Genes: BC35_RS24595

8. S 2 Methyl 3 oxopropanoyl CoA pyruvate carboxyltransferase
   (S)-methylmalonyl-CoA(5-) + Pyruvate <-> Oxaloacetate + Propanoyl-CoA  (cytosol)
   Genes: BC35_RS24595

9. Propanoyl-CoA:acetyl-CoA C-acyltransferase
   choloyl-CoA(4-) + Propanoyl-CoA <-> 3alpha,7alpha,12alpha-trihydroxy-24-oxo-5beta-cholestan-26-oyl-CoA(4-) + CoA  (cytosol)
   Genes: WP_001301800.1 or BC35_RS22445

10. Phosphate acetyltransferase, EC 2.3.1.8
   phosphate + Propanoyl-CoA -> CoA + Propanoyl phosphate  (cytosol)
   Genes: WP_000086716.1 or BC35_RS09765 or WP_000582946.1

11. Propionate kinase, EC 2.7.2.1
   ADP + Propanoyl phosphate <-> ATP + Propionate  (cytosol)
   Genes: (BC35_RS09770 or WP_000095707.1 or BC35_RS06035) or (WP_001301837.1 or BC35_RS06035) or (WP_001301837.1 or BC35_RS06035)

12. Acetate Coenzyme A Ligase (ADP-Forming), EC 6.2.1.13
   ATP + CoA + Propionate -> ADP + phosphate + Propanoyl-CoA  (cytosol)
   Genes: (WP_000010271.1 or BC35_RS22480) and (WP_000078217.1 or BC35_RS00945)

13. Acetyl Coenzyme A Synthase (Propionate), EC 6.2.1.17
   ATP + CoA + Propionate -> AMP + Propanoyl-CoA + Diphosphate  (cytosol)
   Genes: BC35_RS22480 or WP_000010271.1

14. 3-Hydroxypropionate Dehydrogenase, EC 1.1.1.59
   3-hydroxypropionate + NAD+ <-> H+ + 3-oxopropanoate + NADH  (cytosol)
   Genes: BC35_RS15405

15. 3-Oxopropanoate:NADP+ oxidoreductase (decarboxylating, CoA-acetylating)
   CoA + 3-oxopropanoate + NADP+ <-> H+ + Malonyl-CoA + NADPH  (cytosol)
   Genes: BC35_RS04840 or WP_000799956.1

16. Acetoacetyl Coenzyme A:Acetate Coa-Transferase, EC 6.2.1.16
   Acetoacetate + ATP + CoA -> Acetoacetyl-CoA + AMP + Diphosphate  (cytosol)
   Genes: unknown gene and (WP_032102015.1 or BC35_RS12755)

17. ATP:branched-chain-fatty-acid 1-phosphotransferase
   ATP + H+ + Isobutyrate, 2-Methylpropanoate <-> 2-Methylpropanoyl phosphate + ADP  (cytosol)
   Genes: WP_001290322.1

18. Methylmalonyl-CoA mutase, EC 5.4.99.2
   Succinyl-CoA <-> (R)-methylmalonyl-CoA(5-)  (cytosol)
   Genes: BC35_RS07030 or WP_000064252.1

Genes: BC35_RS03830, BC35_RS15405, WP_032102015.1, BC35_RS12755, WP_000010271.1, BC35_RS22480, WP_000078217.1, BC35_RS00945, WP_001290322.1, BC35_RS24595, WP_001275870.1, BC35_RS22485, WP_000052201.1, BC35_RS22495, BC35_RS22490, WP_001285914.1, BC35_RS01260, BC35_RS07030, WP_000064252.1, BC35_RS04840, WP_000799956.1, BC35_RS01575, BC35_RS06040, BC35_RS19570, BC35_RS09770, WP_000095707.1, BC35_RS06035, WP_001301837.1, WP_001301800.1, BC35_RS22445, WP_000086716.1, BC35_RS09765, WP_000582946.1

Subsystem: Propanoate metabolism